docosahexaenoate biosynthesis III (6-desaturase, mammals) in an organism or community that the file does not name
Subsystem of 380_genome (pavan-kumar-s/community_modelling), a genome-scale metabolic model of an organism or community that the file does not name. It holds 25 reactions and 4 genes.

1. Succinyl-CoA:acetyl-CoA C-acyltransferase (rxn00598_c0), EC 2.3.1.9, 2.3.1.16
   CoA + 3-Oxoadipyl-CoA => Acetyl-CoA + Succinyl-CoA  (cytosol)
   Genes: NODE_1_46830_45661 or NODE_2_481451_482608 or NODE_2_312418_313575

2. acetyl-CoA:propanoyl-CoA 2-C-acetyltransferase (rxn00676_c0), EC 2.3.1.9, 2.3.1.16
   Acetyl-CoA + Propionyl-CoA <=> CoA + 2-Methylacetoacetyl-CoA  (cytosol)
   Genes: NODE_1_46830_45661 or NODE_2_481451_482608 or NODE_2_312418_313575

3. butanoyl-CoA:acetyl-CoA C-butanoyltransferase (rxn00874_c0), EC 2.3.1.9, 2.3.1.16
   Acetyl-CoA + Butyryl-CoA <=> CoA + 3-Oxohexanoyl-CoA  (cytosol)
   Genes: NODE_1_46830_45661 or NODE_2_481451_482608 or NODE_2_312418_313575

4. Octanoyl-CoA:acetyl-CoA C-acyltransferase (rxn02680_c0), EC 2.3.1.9, 2.3.1.16
   Acetyl-CoA + Octanoyl-CoA <=> CoA + 3-Oxodecanoyl-CoA  (cytosol)
   Genes: NODE_1_46830_45661 or NODE_2_481451_482608 or NODE_2_312418_313575

5. myristoyl-CoA:acetylCoA C-myristoyltransferase (rxn02804_c0), EC 2.3.1.9, 2.3.1.16
   Acetyl-CoA + Myristoyl-CoA <=> CoA + 3-Oxopalmitoyl-CoA  (cytosol)
   Genes: NODE_1_46830_45661 or NODE_2_481451_482608 or NODE_2_312418_313575

6. Decanoyl-CoA:acetyl-CoA C-acyltransferase (rxn03243_c0), EC 2.3.1.9, 2.3.1.16
   Acetyl-CoA + Decanoyl-CoA <=> CoA + 3-Oxododecanoyl-CoA  (cytosol)
   Genes: NODE_1_46830_45661 or NODE_2_481451_482608 or NODE_2_312418_313575

7. Hexanoyl-CoA:acetyl-CoA C-acyltransferase (rxn03248_c0), EC 2.3.1.9, 2.3.1.16
   Acetyl-CoA + Hexanoyl-CoA <=> CoA + 3-Oxooctanoyl-CoA  (cytosol)
   Genes: NODE_1_46830_45661 or NODE_2_481451_482608 or NODE_2_312418_313575

8. rxn03796 (rxn03796_c0), EC 2.3.1.9, 2.3.1.16
   CoA + Benzoyl acetyl-CoA <=> H+ + Acetyl-CoA + Benzoyl-CoA  (cytosol)
   Genes: NODE_1_46830_45661 or NODE_2_481451_482608 or NODE_2_312418_313575

9. Acyl-CoA:acetyl-CoA C-acyltransferase (rxn05831_c0), EC 2.3.1.9, 2.3.1.16
   Acetyl-CoA + Acyl-CoA <=> CoA + 3-Oxoacyl-CoA  (cytosol)
   Genes: NODE_1_46830_45661 or NODE_2_481451_482608 or NODE_2_312418_313575

10. Lauroyl-CoA:acetyl-CoA C-acyltransferase (rxn06510_c0), EC 2.3.1.9, 2.3.1.16
   Acetyl-CoA + Lauroyl-CoA <=> CoA + 3-Oxotetradecanoyl-CoA  (cytosol)
   Genes: NODE_1_46830_45661 or NODE_2_481451_482608 or NODE_2_312418_313575

11. rxn07681 (rxn07681_c0), EC 2.3.1.9, 2.3.1.16
   Acetyl-CoA + OPC6-CoA <=> CoA + 3-Oxo-OPC8-CoA  (cytosol)
   Genes: NODE_1_46830_45661 or NODE_2_481451_482608 or NODE_2_312418_313575

12. rxn07685 (rxn07685_c0), EC 2.3.1.9, 2.3.1.16
   Acetyl-CoA + OPC4-CoA <=> CoA + 3-Oxo-OPC6-CoA  (cytosol)
   Genes: NODE_1_46830_45661 or NODE_2_481451_482608 or NODE_2_312418_313575

13. rxn07689 (rxn07689_c0), EC 2.3.1.9, 2.3.1.16
   Acetyl-CoA + (+)-7-Isojasmonic acid CoA <=> CoA + 3-Oxo-OPC4-CoA  (cytosol)
   Genes: NODE_1_46830_45661 or NODE_2_481451_482608 or NODE_2_312418_313575

14. rxn07727 (rxn07727_c0), EC 2.3.1.9, 2.3.1.16
   Acetyl-CoA + (4Z,7Z,10Z,13Z,16Z,19Z)-Docosahexaenoyl-CoA <=> CoA + (6Z,9Z,12Z,15Z,18Z,21Z)-3-Oxotetracosahexa-6,9,12,15,18,21-enoyl-CoA  (cytosol)
   Genes: NODE_1_46830_45661 or NODE_2_481451_482608 or NODE_2_312418_313575

15. rxn07743 (rxn07743_c0), EC 2.3.1.9, 2.3.1.16
   Acetyl-CoA + (4Z,7Z,10Z,13Z,16Z)-Docosapentaenoyl-CoA <=> CoA + (6Z,9Z,12Z,15Z,18Z)-3-Oxotetracosapenta-6,9,12,15,18-enoyl-CoA  (cytosol)
   Genes: NODE_1_46830_45661 or NODE_2_481451_482608 or NODE_2_312418_313575

16. 7-methyl-3-oxo-6-octenoyl-CoA:acetyl-CoA C-acyltransferase (rxn07880_c0), EC 2.3.1.9, 2.3.1.16
   CoA + 7-Methyl-3-oxo-6-octenoyl-CoA <=> Acetyl-CoA + 5-Methylhex-4-enoyl-CoA  (cytosol)
   Genes: NODE_1_46830_45661 or NODE_2_481451_482608 or NODE_2_312418_313575

17. 3-methylcrotonyl-CoA:acetyl-CoA C-acyltransferase (rxn07884_c0), EC 2.3.1.9, 2.3.1.16
   CoA + 5-Methyl-3-oxo-4-hexenoyl-CoA <=> H+ + Acetyl-CoA + Dimethylacryloyl-CoA  (cytosol)
   Genes: NODE_1_46830_45661 or NODE_2_481451_482608 or NODE_2_312418_313575

18. 3-Hydroxypropionyl-CoA hydro-lyase (rxn02181_c0), EC 4.2.1.116
   3-Hydroxypropanoyl-CoA <=> H2O + Acrylyl-CoA  (cytosol)

19. acetyl-CoA C-acyltransferase, putative / 3-ketoacyl-CoA thiolase, putative (rxn03288_c0), EC 2.3.1.9, 2.3.1.16
   CoA + 3alpha,7alpha-Dihydroxy-5beta-24-oxocholestanoyl-CoA => Propionyl-CoA + Chenodeoxyglycocholoyl-CoA  (cytosol)
   Genes: NODE_1_46830_45661 or NODE_2_481451_482608 or NODE_2_312418_313575

20. 3-ketoacyl-CoA thiolase (rxn08767_c0), EC 2.3.1.9, 2.3.1.16
   CoA + 3-Oxostearoyl-CoA => H+ + Acetyl-CoA + Palmitoyl-CoA  (cytosol)
   Genes: NODE_1_46830_45661 or NODE_2_481451_482608 or NODE_2_312418_313575

21. acyl-CoA oxidase (hexadecanoyl-CoA), peroxisomal (rxn09476_c0), EC 1.3.3.6
   O2 + Palmitoyl-CoA => H2O2 + (2E)-Hexadecenoyl-CoA  (cytosol)
   Genes: NODE_6_229229_230272

22. acyl-CoA oxidase (octadecanoyl-CoA), peroxisomal (rxn09475_c0), EC 1.3.3.6
   H+ + O2 + strcoa => H2O2 + (2E)-Octadecenoyl-CoA  (cytosol)
   Genes: NODE_6_229229_230272

23. acyl-CoA oxidase (rxn09477_c0), EC 1.3.3.6
   O2 + Myristoyl-CoA => H2O2 + (2E)-Tetradecenoyl-CoA  (cytosol)
   Genes: NODE_6_229229_230272

24. acyl-CoA oxidase (dodecanoyl-CoA), peroxisomal (rxn09478_c0), EC 1.3.3.6
   O2 + Lauroyl-CoA => H2O2 + (2E)-Dodecenoyl-CoA  (cytosol)
   Genes: NODE_6_229229_230272

25. acyl-CoA oxidase (decanoyl-CoA), peroxisomal (rxn09479_c0), EC 1.3.3.6
   O2 + Decanoyl-CoA => H2O2 + (2E)-Decenoyl-CoA  (cytosol)
   Genes: NODE_6_229229_230272